# De Novo Triacylglycerol Biosynthesis TG(i-24:0/13:0/13:0) (SMP0104389, PW105429)

Organism: Mus musculus
Category: Metabolic

## Summary
A triglyceride (TG, triacylglycerol, TAG, or triacylglyceride) is an ester derived from glycerol and three fatty acids. Triglycerides are the main constituents of body fat in humans and other animals, as well as vegetable fat. They are also present in the blood to enable the bidirectional transference of adipose fat and blood glucose from the liver, and are a major component of human skin oils (Wikipedia). De novo biosynthesis of triglycerides is also known as the phosphatidic acid pathway, and it is mainly associated with the liver and adipose tissue. All membrane-localized enzymes are coloured dark green in the image. First, dihydroxyacetone phosphate (or glycerone phosphate) from glycolysis is used by the cytosolic enzyme glycerol-3-phosphate dehydrogenase [NAD(+)] to synthesize sn-glycerol 3-phosphate. Second, the mitochondrial outer membrane enzyme glycerol-3-phosphate acyltransferase esterifies an acyl-group to the sn-1 position of sn-glycerol 3-phosphate to form 1-acyl-sn-glycerol 3-phosphate (lysophosphatidic acid or LPA). The next three steps are localized to the endoplasmic reticulum membrane. The enzyme 1-acyl-sn-glycerol-3-phosphate acyltransferase converts LPA into phosphatidic acid (1,2-diacyl-sn-glycerol 3-phosphate) by esterifying an acyl-group to the sn-2 position of the glycerol backbone. Next, magnesium-dependent phosphatidate phosphatase catalyzes the conversion of phosphatidic acid into diacylglycerol. Last, the enzyme diacylglycerol O-acyltransferase synthesizes triacylglycerol from diacylglycerol and a fatty acyl-CoA.

## Reactions and transport
1. NADH + Dihydroxyacetone phosphate + Hydrogen Ion => NAD + Glycerol 3-phosphate; enzyme: Glycerol-3-phosphate dehydrogenase [NAD(+)], cytoplasmic (Gpd1)
2. Isotetracosanoyl-CoA + Glycerol 3-phosphate => Coenzyme A + LPA(i-24:0/0:0); enzyme: Glycerol-3-phosphate acyltransferase 1, mitochondrial (Gpam)
3. Transport: LPA(i-24:0/0:0) [Mitochondrial Outer Membrane] => LPA(i-24:0/0:0) [Endoplasmic Reticulum Membrane]
4. Tridecanoyl-CoA + LPA(i-24:0/0:0) => Coenzyme A + PA(i-24:0/13:0); enzyme: 1-acyl-sn-glycerol-3-phosphate acyltransferase beta (Agpat2)
5. Water + PA(i-24:0/13:0) => Phosphate + DG(i-24:0/13:0/0:0); enzyme: Phosphatidate phosphatase LPIN1 (Lpin1)
6. Tridecanoyl-CoA + DG(i-24:0/13:0/0:0) => Coenzyme A + TG(i-24:0/13:0/13:0); enzyme: Diacylglycerol O-acyltransferase 1 (Dgat1)

## Linked pathways
Glycolysis via Dihydroxyacetone phosphate

## Proteins
Diacylglycerol O-acyltransferase 1 (Dgat1, Q9Z2A7); Glycerol-3-phosphate acyltransferase 1, mitochondrial (Gpam, Q61586); Phosphatidate phosphatase LPIN1 (Lpin1, Q91ZP3); 1-acyl-sn-glycerol-3-phosphate acyltransferase beta (Agpat2, Q8K3K7); Glycerol-3-phosphate dehydrogenase [NAD(+)], cytoplasmic (Gpd1, P13707)

## Metabolites
Coenzyme A; DG(i-24:0/13:0/0:0); Dihydroxyacetone phosphate; Glycerol 3-phosphate; Hydrogen Ion; Isotetracosanoyl-CoA; LPA(i-24:0/0:0); NAD; NADH; PA(i-24:0/13:0); Phosphate; TG(i-24:0/13:0/13:0); Tridecanoyl-CoA; Water